Transport in Saccharomyces cerevisiae S288C (part 27 of 47)
Subsystem of modelSCE_Glucoseoxidase (edkerk/pcSecYeastSpecies), a genome-scale metabolic model of Saccharomyces cerevisiae S288C. It holds 9745 reactions and 290 genes.
The model file names no subsystems; reactions are grouped by the subsystem or pathway that their identifiers have in BiGG, VMH, KEGG or MetaCyc, so a group may be only a fragment of its pathway.

5860. r_2497_complex_formation
   YJR073C_folding [cell envelope] -> r_2497_complex [cytoplasm]

5861. r_2498_complex_formation
   YJR073C_folding [cell envelope] -> r_2498_complex [cytoplasm]

5862. r_2499_complex_formation
   YJR073C_folding [cell envelope] -> r_2499_complex [cytoplasm]

5863. r_2500_complex_formation
   YJR073C_folding [cell envelope] -> r_2500_complex [cytoplasm]

5864. r_2501_complex_formation
   YJR073C_folding [cell envelope] -> r_2501_complex [cytoplasm]

5865. r_2502_complex_formation
   YJR073C_folding [cell envelope] -> r_2502_complex [cytoplasm]

5866. r_2503_complex_formation
   YJR073C_folding [cell envelope] -> r_2503_complex [cytoplasm]

5867. r_2504_complex_formation
   YJR073C_folding [cell envelope] -> r_2504_complex [cytoplasm]

5868. r_2505_complex_formation
   YJR073C_folding [cell envelope] -> r_2505_complex [cytoplasm]

5869. r_2506_complex_formation
   YJR073C_folding [cell envelope] -> r_2506_complex [cytoplasm]

5870. r_2507_complex_formation
   YJR073C_folding [cell envelope] -> r_2507_complex [cytoplasm]

5871. r_2508_complex_formation
   YJR073C_folding [cell envelope] -> r_2508_complex [cytoplasm]

5872. r_2509_complex_formation
   YJR073C_folding [cell envelope] -> r_2509_complex [cytoplasm]

5873. r_2510_complex_formation
   YJR073C_folding [cell envelope] -> r_2510_complex [cytoplasm]

5874. r_2511_complex_formation
   YJR073C_folding [cell envelope] -> r_2511_complex [cytoplasm]

5875. Importing YJR077C into m (YJR077C_importing_m)
   YJR077C_peptide [cytoplasm] -> YJR077C_peptide [mitochondrion]

5876. export YJR077C subunit from m (YJR077C_subunit_export_m)
   YJR077C_subunit [mitochondrion] -> YJR077C_subunit [cytoplasm]

5877. Importing YJR095W into m (YJR095W_importing_m)
   YJR095W_peptide [cytoplasm] -> YJR095W_peptide [mitochondrion]

5878. export YJR095W subunit from m (YJR095W_subunit_export_m)
   YJR095W_subunit [mitochondrion] -> YJR095W_subunit [cytoplasm]

5879. YJR104C_Post_translation_PSTA_sec_BIP_NEFS_complex
   4 H2O [cytoplasm] + 4 ATP [cytoplasm] + YJR104C_translocate_3 [cytoplasm] -> 4 H+ [cytoplasm] + 4 phosphate [cytoplasm] + 4 ADP [cytoplasm] + YJR104C [endoplasmic reticulum]

5880. YJR104C_DSB_Survaliancecplx formation of misfoled protein_Yos9p_Hrd1p_Hrd3p (YJR104C_ERADL_sec_Sbh1p_Sss1p_Ssh1p_Cdc48p_Ubx2p_Ufd1p_Npl4p_complex)
   8 Ubiquitin_for_Transfer [cytoplasm] + YJR104C_DSB_misf_G5 [endoplasmic reticulum] -> 8 Ubiquitin [cytoplasm] + YJR104C_DSB_misf_G6 [cytoplasm]

5881. YJR104C_DSB_COPII_common_ERGLA_Sec12p_Sar1p_Sec23p_Sec24p_Erv29p COPII formation (YJR104C_COPII_ERGL_sec_Sec13p_Sec31p_Sec16p_Sed4p_Sec5p_Sec17p_complex)
   YJR104C_DSB_COP_coated [endoplasmic reticulum] -> YJR104C_DSB_COP_coated [cytoplasm]

5882. YJR104C_DSB_COPII_common_ERGLA_Ypt1p_Uso1p_bug1p_Bet3p_Bet5p_Trs20p_Trs23p_Trs31p_Trs33p COPII fusion (YJR104C_COPII_ERGL_sec_Ypt1p_Uso1p_bug1p_Bet3p_Bet5p_Trs20p_Trs23p_Trs31p_Trs33p_complex)
   H2O [cytoplasm] + GTP [cytoplasm] + YJR104C_DSB_COP_coated [cytoplasm] -> H+ [cytoplasm] + phosphate [cytoplasm] + GDP [cytoplasm] + YJR104C_DSB [Golgi]

5883. YJR104C DSB mature transportFromGolgiToOthercompartment (YJR104C_transportFromGolgiToOthercompartment)
   YJR104C_DSB_mature [Golgi] -> YJR104C_folding [cytoplasm]

5884. Importing YJR105W into n (YJR105W_importing_n)
   YJR105W_peptide [cytoplasm] -> YJR105W_peptide [nucleus]

5885. export YJR105W subunit from n (YJR105W_subunit_export_n)
   YJR105W_subunit [nucleus] -> YJR105W_subunit [cytoplasm]

5886. Importing YJR121W into m (YJR121W_importing_m)
   YJR121W_peptide [cytoplasm] -> YJR121W_peptide [mitochondrion]

5887. export YJR121W subunit from m (YJR121W_subunit_export_m)
   YJR121W_subunit [mitochondrion] -> YJR121W_subunit [cytoplasm]

5888. YJR131W Signal peptidase (YJR131W_co_translation_TC_sec_SPC_complex)
   H2O [cytoplasm] + YJR131W_translocate_3 [cytoplasm] -> YJR131W [endoplasmic reticulum] + YJR131W_sp [endoplasmic reticulum]

5889. YJR131W_export sp to cytosol (YJR131W_export_sp_to_c)
   YJR131W_sp [endoplasmic reticulum] -> YJR131W_sp [cytoplasm]

5890. YJR131W DSB M9 ERADM sec Sbh1p Sss1p Ssh1p Cdc48p Ubx2p Ufd1p Npl4p complex (YJR131W_ERADM_sec_Sbh1p_Sss1p_Ssh1p_Cdc48p_Ubx2p_Ufd1p_Npl4p_complex)
   8 Ubiquitin_for_Transfer [cytoplasm] + YJR131W_DSB_M9_misf_G5 [endoplasmic reticulum] -> 8 Ubiquitin [cytoplasm] + YJR131W_DSB_M9_misf_G6 [cytoplasm]

5891. YJR131W DSB M9 ERAD sec Dsk2p Rad23p Png1p Uba1p complex (YJR131W_ERAD7A_sec_Dsk2p_Rad23p_Png1p_Uba1p_complex)
   YJR131W_DSB_M9_misf_G6 [cytoplasm] -> 6 N-acetyl-alpha-D-glucosamine 1-phosphate [cytoplasm] + 21 D-mannose [endoplasmic reticulum] + YJR131W_misfolding [cytoplasm]

5892. YJR131W_DSB_M8_COPII_common_ERGLA_Sec12p_Sar1p_Sec23p_Sec24p_Erv29p COPII formation (YJR131W_COPII_ERGL_sec_Sec13p_Sec31p_Sec16p_Sed4p_Sec5p_Sec17p_complex)
   YJR131W_DSB_M8_COP_coated [endoplasmic reticulum] -> YJR131W_DSB_M8_COP_coated [cytoplasm]

5893. YJR131W_DSB_M8_COPII_common_ERGLA_Ypt1p_Uso1p_bug1p_Bet3p_Bet5p_Trs20p_Trs23p_Trs31p_Trs33p COPII fusion (YJR131W_COPII_ERGL_sec_Ypt1p_Uso1p_bug1p_Bet3p_Bet5p_Trs20p_Trs23p_Trs31p_Trs33p_complex)
   H2O [cytoplasm] + GTP [cytoplasm] + YJR131W_DSB_M8_COP_coated [cytoplasm] -> H+ [cytoplasm] + phosphate [cytoplasm] + GDP [cytoplasm] + YJR131W_DSB_M8 [Golgi]

5894. YJR131W DSB M8 GNG G4 mature GLER COPI formation Arf1p Gea1p Gea2p Rer1p Erd2p Cop1p Sec26p Sec27p Sec21p Ret2p Sec28p Ret3p (YJR131W_GLER_COPI_formation_sec_Arf1p_Gea1p_Gea2p_Rer1p_Erd2p_Cop1p_Sec26p_Sec27p_Sec21p_Ret2p_Sec28p_Ret3p_complex)
   2 H2O [cytoplasm] + 2 GTP [cytoplasm] + YJR131W_DSB_M8_GNG_G4_mature [Golgi] -> 2 H+ [cytoplasm] + 2 phosphate [cytoplasm] + 2 GDP [cytoplasm] + YJR131W_DSB_M8_GNG_G4_mature_COPI_G1 [cytoplasm]

5895. YJR131W DSB M8 GNG G4 mature GLER COPI uncoating and fission Rer1p Ret2p Cop1p Sec27p Sec21p Bet1p (YJR131W_GLER_COPI_uncoating_and_fission_sec_Rer1p_Ret2p_Cop1p_Sec27p_Sec21p_Bet1p_complex)
   YJR131W_DSB_M8_GNG_G4_mature_COPI_G1 [cytoplasm] -> YJR131W_mature [endoplasmic reticulum]

5896. YJR131W_DSB_M8_GNG_G4_mature_GLER3_final demand (YJR131W_GLER3_Final_demand)
   YJR131W_mature [endoplasmic reticulum] -> YJR131W_folding [endoplasmic reticulum membrane]

5897. r_4271_1_fwd_complex_formation
   YJR131W_folding [endoplasmic reticulum membrane] -> r_4271_1_fwd_complex [cytoplasm]

5898. r_4271_1_rvs_complex_formation
   YJR131W_folding [endoplasmic reticulum membrane] -> r_4271_1_rvs_complex [cytoplasm]

5899. r_4272_1_fwd_complex_formation
   YJR131W_folding [endoplasmic reticulum membrane] -> r_4272_1_fwd_complex [cytoplasm]

5900. r_4272_1_rvs_complex_formation
   YJR131W_folding [endoplasmic reticulum membrane] -> r_4272_1_rvs_complex [cytoplasm]

5901. Importing YJR139C into n (YJR139C_importing_n)
   YJR139C_peptide [cytoplasm] -> YJR139C_peptide [nucleus]

5902. export YJR139C subunit from n (YJR139C_subunit_export_n)
   YJR139C_subunit [nucleus] -> YJR139C_subunit [cytoplasm]

5903. YJR143C_Post_translation_PSTA_sec_BIP_NEFS_complex
   19 H2O [cytoplasm] + 19 ATP [cytoplasm] + YJR143C_translocate_3 [cytoplasm] -> 19 H+ [cytoplasm] + 19 phosphate [cytoplasm] + 19 ADP [cytoplasm] + YJR143C [endoplasmic reticulum]

5904. YJR143C M9 ERADM sec Sbh1p Sss1p Ssh1p Cdc48p Ubx2p Ufd1p Npl4p complex (YJR143C_ERADM_sec_Sbh1p_Sss1p_Ssh1p_Cdc48p_Ubx2p_Ufd1p_Npl4p_complex)
   8 Ubiquitin_for_Transfer [cytoplasm] + YJR143C_M9_misf_G5 [endoplasmic reticulum] -> 8 Ubiquitin [cytoplasm] + YJR143C_M9_misf_G6 [cytoplasm]

5905. YJR143C M9 ERAD sec Dsk2p Rad23p Png1p Uba1p complex (YJR143C_ERAD7A_sec_Dsk2p_Rad23p_Png1p_Uba1p_complex)
   YJR143C_M9_misf_G6 [cytoplasm] -> 2 N-acetyl-alpha-D-glucosamine 1-phosphate [cytoplasm] + 7 D-mannose [endoplasmic reticulum] + YJR143C_misfolding [cytoplasm]

5906. YJR143C_M8_COPII_common_ERGLA_Sec12p_Sar1p_Sec23p_Sec24p_Erv29p COPII formation (YJR143C_COPII_ERGL_sec_Sec13p_Sec31p_Sec16p_Sed4p_Sec5p_Sec17p_complex)
   YJR143C_M8_COP_coated [endoplasmic reticulum] -> YJR143C_M8_COP_coated [cytoplasm]

5907. YJR143C_M8_COPII_common_ERGLA_Ypt1p_Uso1p_bug1p_Bet3p_Bet5p_Trs20p_Trs23p_Trs31p_Trs33p COPII fusion (YJR143C_COPII_ERGL_sec_Ypt1p_Uso1p_bug1p_Bet3p_Bet5p_Trs20p_Trs23p_Trs31p_Trs33p_complex)
   H2O [cytoplasm] + GTP [cytoplasm] + YJR143C_M8_COP_coated [cytoplasm] -> H+ [cytoplasm] + phosphate [cytoplasm] + GDP [cytoplasm] + YJR143C_M8 [Golgi]

5908. YJR143C M8 GNG G4 mature GLER COPI formation Arf1p Gea1p Gea2p Rer1p Erd2p Cop1p Sec26p Sec27p Sec21p Ret2p Sec28p Ret3p (YJR143C_GLER_COPI_formation_sec_Arf1p_Gea1p_Gea2p_Rer1p_Erd2p_Cop1p_Sec26p_Sec27p_Sec21p_Ret2p_Sec28p_Ret3p_complex)
   2 H2O [cytoplasm] + 2 GTP [cytoplasm] + YJR143C_M8_GNG_G4_mature [Golgi] -> 2 H+ [cytoplasm] + 2 phosphate [cytoplasm] + 2 GDP [cytoplasm] + YJR143C_M8_GNG_G4_mature_COPI_G1 [cytoplasm]

5909. YJR143C M8 GNG G4 mature GLER COPI uncoating and fission Rer1p Ret2p Cop1p Sec27p Sec21p Bet1p (YJR143C_GLER_COPI_uncoating_and_fission_sec_Rer1p_Ret2p_Cop1p_Sec27p_Sec21p_Bet1p_complex)
   YJR143C_M8_GNG_G4_mature_COPI_G1 [cytoplasm] -> YJR143C_mature [endoplasmic reticulum]

5910. YJR143C_M8_GNG_G4_mature_GLER3_final demand (YJR143C_GLER3_Final_demand)
   YJR143C_mature [endoplasmic reticulum] -> YJR143C_folding [endoplasmic reticulum membrane]

5911. r_0362_3_complex_formation
   YJR143C_folding [endoplasmic reticulum membrane] -> r_0362_3_complex [cytoplasm]

5912. YJR152W_Post_translation_PSTA_sec_BIP_NEFS_complex
   14 H2O [cytoplasm] + 14 ATP [cytoplasm] + YJR152W_translocate_3 [cytoplasm] -> 14 H+ [cytoplasm] + 14 phosphate [cytoplasm] + 14 ADP [cytoplasm] + YJR152W [endoplasmic reticulum]

5913. YJR152W_Survaliancecplx formation of misfoled protein_Yos9p_Hrd1p_Hrd3p (YJR152W_ERADL_sec_Sbh1p_Sss1p_Ssh1p_Cdc48p_Ubx2p_Ufd1p_Npl4p_complex)
   8 Ubiquitin_for_Transfer [cytoplasm] + YJR152W_misf_G5 [endoplasmic reticulum] -> 8 Ubiquitin [cytoplasm] + YJR152W_misf_G6 [cytoplasm]

5914. YJR152W_COPII_common_ERGLA_Sec12p_Sar1p_Sec23p_Sec24p_Erv29p COPII formation (YJR152W_COPII_ERGL_sec_Sec13p_Sec31p_Sec16p_Sed4p_Sec5p_Sec17p_complex)
   YJR152W_COP_coated [endoplasmic reticulum] -> YJR152W_COP_coated [cytoplasm]

5915. YJR152W_COPII_common_ERGLA_Ypt1p_Uso1p_bug1p_Bet3p_Bet5p_Trs20p_Trs23p_Trs31p_Trs33p COPII fusion (YJR152W_COPII_ERGL_sec_Ypt1p_Uso1p_bug1p_Bet3p_Bet5p_Trs20p_Trs23p_Trs31p_Trs33p_complex)
   H2O [cytoplasm] + GTP [cytoplasm] + YJR152W_COP_coated [cytoplasm] -> H+ [cytoplasm] + phosphate [cytoplasm] + GDP [cytoplasm] + YJR152W [Golgi]

5916. YJR152W mature LDSV Arf1p Sec3p Sec5p Sec6p Sec8p Sec10p Sec15p Exo70p Exo84p Sec4p Chc1p Clc1p (YJR152W_LDSV_sec_Arf1p_Sec3p_Sec5p_Sec6p_Sec8p_Sec10p_Sec15p_Exo70p_Exo84p_Sec4p_Chc1p_Clc1p_complex)
   H2O [cytoplasm] + GTP [cytoplasm] + YJR152W_mature [Golgi] -> H+ [cytoplasm] + phosphate [cytoplasm] + GDP [cytoplasm] + YJR152W_folding [cell envelope]

5917. r_1113_complex_formation
   YJR152W_folding [cell envelope] -> r_1113_complex [cytoplasm]

5918. r_4361_1_fwd_complex_formation
   YJR152W_folding [cell envelope] -> r_4361_1_fwd_complex [cytoplasm]

5919. r_4361_1_rvs_complex_formation
   YJR152W_folding [cell envelope] -> r_4361_1_rvs_complex [cytoplasm]

5920. r_4387_1_fwd_complex_formation
   YJR152W_folding [cell envelope] -> r_4387_1_fwd_complex [cytoplasm]

5921. r_4387_1_rvs_complex_formation
   YJR152W_folding [cell envelope] -> r_4387_1_rvs_complex [cytoplasm]

5922. r_4398_1_fwd_complex_formation
   YJR152W_folding [cell envelope] -> r_4398_1_fwd_complex [cytoplasm]

5923. r_4398_1_rvs_complex_formation
   YJR152W_folding [cell envelope] -> r_4398_1_rvs_complex [cytoplasm]

5924. r_4402_1_fwd_complex_formation
   YJR152W_folding [cell envelope] -> r_4402_1_fwd_complex [cytoplasm]

5925. r_4402_1_rvs_complex_formation
   YJR152W_folding [cell envelope] -> r_4402_1_rvs_complex [cytoplasm]

5926. r_4404_1_fwd_complex_formation
   YJR152W_folding [cell envelope] -> r_4404_1_fwd_complex [cytoplasm]

5927. r_4404_1_rvs_complex_formation
   YJR152W_folding [cell envelope] -> r_4404_1_rvs_complex [cytoplasm]

5928. r_4408_1_fwd_complex_formation
   YJR152W_folding [cell envelope] -> r_4408_1_fwd_complex [cytoplasm]

5929. r_4408_1_rvs_complex_formation
   YJR152W_folding [cell envelope] -> r_4408_1_rvs_complex [cytoplasm]

5930. r_4424_1_fwd_complex_formation
   YJR152W_folding [cell envelope] -> r_4424_1_fwd_complex [cytoplasm]

5931. r_4424_1_rvs_complex_formation
   YJR152W_folding [cell envelope] -> r_4424_1_rvs_complex [cytoplasm]

5932. r_4429_1_fwd_complex_formation
   YJR152W_folding [cell envelope] -> r_4429_1_fwd_complex [cytoplasm]

5933. r_4429_1_rvs_complex_formation
   YJR152W_folding [cell envelope] -> r_4429_1_rvs_complex [cytoplasm]

5934. r_4437_1_fwd_complex_formation
   YJR152W_folding [cell envelope] -> r_4437_1_fwd_complex [cytoplasm]

5935. r_4437_1_rvs_complex_formation
   YJR152W_folding [cell envelope] -> r_4437_1_rvs_complex [cytoplasm]

5936. r_4448_1_fwd_complex_formation
   YJR152W_folding [cell envelope] -> r_4448_1_fwd_complex [cytoplasm]

5937. r_4448_1_rvs_complex_formation
   YJR152W_folding [cell envelope] -> r_4448_1_rvs_complex [cytoplasm]

5938. r_4471_1_fwd_complex_formation
   YJR152W_folding [cell envelope] -> r_4471_1_fwd_complex [cytoplasm]

5939. r_4471_1_rvs_complex_formation
   YJR152W_folding [cell envelope] -> r_4471_1_rvs_complex [cytoplasm]

5940. r_4473_1_fwd_complex_formation
   YJR152W_folding [cell envelope] -> r_4473_1_fwd_complex [cytoplasm]

5941. r_4473_1_rvs_complex_formation
   YJR152W_folding [cell envelope] -> r_4473_1_rvs_complex [cytoplasm]

5942. YJR153W Signal peptidase (YJR153W_co_translation_TC_sec_SPC_complex)
   H2O [cytoplasm] + YJR153W_translocate_3 [cytoplasm] -> YJR153W [endoplasmic reticulum] + YJR153W_sp [endoplasmic reticulum]

5943. YJR153W_export sp to cytosol (YJR153W_export_sp_to_c)
   YJR153W_sp [endoplasmic reticulum] -> YJR153W_sp [cytoplasm]

5944. YJR153W_M9_Survaliancecplx formation of misfoled protein_Yos9p_Hrd1p_Hrd3p (YJR153W_ERADL_sec_Sbh1p_Sss1p_Ssh1p_Cdc48p_Ubx2p_Ufd1p_Npl4p_complex)
   8 Ubiquitin_for_Transfer [cytoplasm] + YJR153W_M9_misf_G5 [endoplasmic reticulum] -> 8 Ubiquitin [cytoplasm] + YJR153W_M9_misf_G6 [cytoplasm]

5945. YJR153W M9 ERAD sec Dsk2p Rad23p Png1p Uba1p complex (YJR153W_ERAD7A_sec_Dsk2p_Rad23p_Png1p_Uba1p_complex)
   YJR153W_M9_misf_G6 [cytoplasm] -> 4 N-acetyl-alpha-D-glucosamine 1-phosphate [cytoplasm] + 14 D-mannose [endoplasmic reticulum] + YJR153W_misfolding [cytoplasm]

5946. YJR153W_M8_COPII_common_ERGLA_Sec12p_Sar1p_Sec23p_Sec24p_Erv29p COPII formation (YJR153W_COPII_ERGL_sec_Sec13p_Sec31p_Sec16p_Sed4p_Sec5p_Sec17p_complex)
   YJR153W_M8_COP_coated [endoplasmic reticulum] -> YJR153W_M8_COP_coated [cytoplasm]

5947. YJR153W_M8_COPII_common_ERGLA_Ypt1p_Uso1p_bug1p_Bet3p_Bet5p_Trs20p_Trs23p_Trs31p_Trs33p COPII fusion (YJR153W_COPII_ERGL_sec_Ypt1p_Uso1p_bug1p_Bet3p_Bet5p_Trs20p_Trs23p_Trs31p_Trs33p_complex)
   H2O [cytoplasm] + GTP [cytoplasm] + YJR153W_M8_COP_coated [cytoplasm] -> H+ [cytoplasm] + phosphate [cytoplasm] + GDP [cytoplasm] + YJR153W_M8 [Golgi]

5948. YJR153W M8 GNG G4 mature HDSVI Arf1p Pep12p Swa2p Chc1p Clc1p Apl4p Apl2p Apm1p Aps1p (YJR153W_HDSVI_sec_Arf1p_Pep12p_Swa2p_Chc1p_Clc1p_Apl4p_Apl2p_Apm1p_Aps1p_complex)
   H2O [cytoplasm] + GTP [cytoplasm] + YJR153W_M8_GNG_G4_mature [Golgi] -> H+ [cytoplasm] + phosphate [cytoplasm] + GDP [cytoplasm] + YJR153W_M8_GNG_G4_mature [cell envelope]

5949. YJR153W M8 GNG G4 mature HDSVII Vps1p Chc1p Clc1p (YJR153W_HDSVII_sec_Vps1p_Chc1p_Clc1p_complex)
   H2O [cytoplasm] + GTP [cytoplasm] + YJR153W_M8_GNG_G4_mature [cell envelope] -> H+ [cytoplasm] + phosphate [cytoplasm] + GDP [cytoplasm] + YJR153W_folding [extracellular]

5950. r_0365_complex_formation
   YJR153W_folding [extracellular] -> r_0365_complex [cytoplasm]

5951. YJR158W_Post_translation_PSTA_sec_BIP_NEFS_complex
   14 H2O [cytoplasm] + 14 ATP [cytoplasm] + YJR158W_translocate_3 [cytoplasm] -> 14 H+ [cytoplasm] + 14 phosphate [cytoplasm] + 14 ADP [cytoplasm] + YJR158W [endoplasmic reticulum]

5952. YJR158W_Survaliancecplx formation of misfoled protein_Yos9p_Hrd1p_Hrd3p (YJR158W_ERADL_sec_Sbh1p_Sss1p_Ssh1p_Cdc48p_Ubx2p_Ufd1p_Npl4p_complex)
   8 Ubiquitin_for_Transfer [cytoplasm] + YJR158W_misf_G5 [endoplasmic reticulum] -> 8 Ubiquitin [cytoplasm] + YJR158W_misf_G6 [cytoplasm]

5953. YJR158W_COPII_common_ERGLA_Sec12p_Sar1p_Sec23p_Sec24p_Erv29p COPII formation (YJR158W_COPII_ERGL_sec_Sec13p_Sec31p_Sec16p_Sed4p_Sec5p_Sec17p_complex)
   YJR158W_COP_coated [endoplasmic reticulum] -> YJR158W_COP_coated [cytoplasm]

5954. YJR158W_COPII_common_ERGLA_Ypt1p_Uso1p_bug1p_Bet3p_Bet5p_Trs20p_Trs23p_Trs31p_Trs33p COPII fusion (YJR158W_COPII_ERGL_sec_Ypt1p_Uso1p_bug1p_Bet3p_Bet5p_Trs20p_Trs23p_Trs31p_Trs33p_complex)
   H2O [cytoplasm] + GTP [cytoplasm] + YJR158W_COP_coated [cytoplasm] -> H+ [cytoplasm] + phosphate [cytoplasm] + GDP [cytoplasm] + YJR158W [Golgi]

5955. YJR158W mature LDSV Arf1p Sec3p Sec5p Sec6p Sec8p Sec10p Sec15p Exo70p Exo84p Sec4p Chc1p Clc1p (YJR158W_LDSV_sec_Arf1p_Sec3p_Sec5p_Sec6p_Sec8p_Sec10p_Sec15p_Exo70p_Exo84p_Sec4p_Chc1p_Clc1p_complex)
   H2O [cytoplasm] + GTP [cytoplasm] + YJR158W_mature [Golgi] -> H+ [cytoplasm] + phosphate [cytoplasm] + GDP [cytoplasm] + YJR158W_folding [cell envelope]

5956. r_1134_12_complex_formation
   YJR158W_folding [cell envelope] -> r_1134_12_complex [cytoplasm]

5957. r_1139_12_complex_formation
   YJR158W_folding [cell envelope] -> r_1139_12_complex [cytoplasm]

5958. r_1166_14_complex_formation
   YJR158W_folding [cell envelope] -> r_1166_14_complex [cytoplasm]

5959. r_1717_3_fwd_complex_formation
   YJR158W_folding [cell envelope] -> r_1717_3_fwd_complex [cytoplasm]

5960. r_1717_3_rvs_complex_formation
   YJR158W_folding [cell envelope] -> r_1717_3_rvs_complex [cytoplasm]

5961. r_1908_3_fwd_complex_formation
   YJR158W_folding [cell envelope] -> r_1908_3_fwd_complex [cytoplasm]

5962. r_1908_3_rvs_complex_formation
   YJR158W_folding [cell envelope] -> r_1908_3_rvs_complex [cytoplasm]

5963. r_1910_12_fwd_complex_formation
   YJR158W_folding [cell envelope] -> r_1910_12_fwd_complex [cytoplasm]

5964. r_1910_12_rvs_complex_formation
   YJR158W_folding [cell envelope] -> r_1910_12_rvs_complex [cytoplasm]

5965. r_4395_12_fwd_complex_formation
   YJR158W_folding [cell envelope] -> r_4395_12_fwd_complex [cytoplasm]

5966. r_4395_12_rvs_complex_formation
   YJR158W_folding [cell envelope] -> r_4395_12_rvs_complex [cytoplasm]

5967. YJR160C_Post_translation_PSTA_sec_BIP_NEFS_complex
   15 H2O [cytoplasm] + 15 ATP [cytoplasm] + YJR160C_translocate_3 [cytoplasm] -> 15 H+ [cytoplasm] + 15 phosphate [cytoplasm] + 15 ADP [cytoplasm] + YJR160C [endoplasmic reticulum]

5968. YJR160C_Survaliancecplx formation of misfoled protein_Yos9p_Hrd1p_Hrd3p (YJR160C_ERADL_sec_Sbh1p_Sss1p_Ssh1p_Cdc48p_Ubx2p_Ufd1p_Npl4p_complex)
   8 Ubiquitin_for_Transfer [cytoplasm] + YJR160C_misf_G5 [endoplasmic reticulum] -> 8 Ubiquitin [cytoplasm] + YJR160C_misf_G6 [cytoplasm]

5969. YJR160C_COPII_common_ERGLA_Sec12p_Sar1p_Sec23p_Sec24p_Erv29p COPII formation (YJR160C_COPII_ERGL_sec_Sec13p_Sec31p_Sec16p_Sed4p_Sec5p_Sec17p_complex)
   YJR160C_COP_coated [endoplasmic reticulum] -> YJR160C_COP_coated [cytoplasm]

5970. YJR160C_COPII_common_ERGLA_Ypt1p_Uso1p_bug1p_Bet3p_Bet5p_Trs20p_Trs23p_Trs31p_Trs33p COPII fusion (YJR160C_COPII_ERGL_sec_Ypt1p_Uso1p_bug1p_Bet3p_Bet5p_Trs20p_Trs23p_Trs31p_Trs33p_complex)
   H2O [cytoplasm] + GTP [cytoplasm] + YJR160C_COP_coated [cytoplasm] -> H+ [cytoplasm] + phosphate [cytoplasm] + GDP [cytoplasm] + YJR160C [Golgi]

5971. YJR160C mature LDSV Arf1p Sec3p Sec5p Sec6p Sec8p Sec10p Sec15p Exo70p Exo84p Sec4p Chc1p Clc1p (YJR160C_LDSV_sec_Arf1p_Sec3p_Sec5p_Sec6p_Sec8p_Sec10p_Sec15p_Exo70p_Exo84p_Sec4p_Chc1p_Clc1p_complex)
   H2O [cytoplasm] + GTP [cytoplasm] + YJR160C_mature [Golgi] -> H+ [cytoplasm] + phosphate [cytoplasm] + GDP [cytoplasm] + YJR160C_folding [cell envelope]

5972. r_1166_15_complex_formation
   YJR160C_folding [cell envelope] -> r_1166_15_complex [cytoplasm]

5973. r_1227_4_complex_formation
   YJR160C_folding [cell envelope] -> r_1227_4_complex [cytoplasm]

5974. YKL004W_Post_translation_PSTA_sec_BIP_NEFS_complex
   10 H2O [cytoplasm] + 10 ATP [cytoplasm] + YKL004W_translocate_3 [cytoplasm] -> 10 H+ [cytoplasm] + 10 phosphate [cytoplasm] + 10 ADP [cytoplasm] + YKL004W [endoplasmic reticulum]

5975. YKL004W_M9_Survaliancecplx formation of misfoled protein_Yos9p_Hrd1p_Hrd3p (YKL004W_ERADL_sec_Sbh1p_Sss1p_Ssh1p_Cdc48p_Ubx2p_Ufd1p_Npl4p_complex)
   8 Ubiquitin_for_Transfer [cytoplasm] + YKL004W_M9_misf_G5 [endoplasmic reticulum] -> 8 Ubiquitin [cytoplasm] + YKL004W_M9_misf_G6 [cytoplasm]

5976. YKL004W M9 ERAD sec Dsk2p Rad23p Png1p Uba1p complex (YKL004W_ERAD7A_sec_Dsk2p_Rad23p_Png1p_Uba1p_complex)
   YKL004W_M9_misf_G6 [cytoplasm] -> 2 N-acetyl-alpha-D-glucosamine 1-phosphate [cytoplasm] + 7 D-mannose [endoplasmic reticulum] + YKL004W_misfolding [cytoplasm]

5977. YKL004W_M8_COPII_common_ERGLA_Sec12p_Sar1p_Sec23p_Sec24p_Erv29p COPII formation (YKL004W_COPII_ERGL_sec_Sec13p_Sec31p_Sec16p_Sed4p_Sec5p_Sec17p_complex)
   YKL004W_M8_COP_coated [endoplasmic reticulum] -> YKL004W_M8_COP_coated [cytoplasm]

5978. YKL004W_M8_COPII_common_ERGLA_Ypt1p_Uso1p_bug1p_Bet3p_Bet5p_Trs20p_Trs23p_Trs31p_Trs33p COPII fusion (YKL004W_COPII_ERGL_sec_Ypt1p_Uso1p_bug1p_Bet3p_Bet5p_Trs20p_Trs23p_Trs31p_Trs33p_complex)
   H2O [cytoplasm] + GTP [cytoplasm] + YKL004W_M8_COP_coated [cytoplasm] -> H+ [cytoplasm] + phosphate [cytoplasm] + GDP [cytoplasm] + YKL004W_M8 [Golgi]

5979. YKL008C_Post_translation_PSTA_sec_BIP_NEFS_complex
   10 H2O [cytoplasm] + 10 ATP [cytoplasm] + YKL008C_translocate_3 [cytoplasm] -> 10 H+ [cytoplasm] + 10 phosphate [cytoplasm] + 10 ADP [cytoplasm] + YKL008C [endoplasmic reticulum]

5980. YKL008C M9 ERADM sec Sbh1p Sss1p Ssh1p Cdc48p Ubx2p Ufd1p Npl4p complex (YKL008C_ERADM_sec_Sbh1p_Sss1p_Ssh1p_Cdc48p_Ubx2p_Ufd1p_Npl4p_complex)
   8 Ubiquitin_for_Transfer [cytoplasm] + YKL008C_M9_misf_G5 [endoplasmic reticulum] -> 8 Ubiquitin [cytoplasm] + YKL008C_M9_misf_G6 [cytoplasm]

5981. YKL008C M9 ERAD sec Dsk2p Rad23p Png1p Uba1p complex (YKL008C_ERAD7A_sec_Dsk2p_Rad23p_Png1p_Uba1p_complex)
   YKL008C_M9_misf_G6 [cytoplasm] -> 2 N-acetyl-alpha-D-glucosamine 1-phosphate [cytoplasm] + 7 D-mannose [endoplasmic reticulum] + YKL008C_misfolding [cytoplasm]

5982. YKL008C_M8_COPII_common_ERGLA_Sec12p_Sar1p_Sec23p_Sec24p_Erv29p COPII formation (YKL008C_COPII_ERGL_sec_Sec13p_Sec31p_Sec16p_Sed4p_Sec5p_Sec17p_complex)
   YKL008C_M8_COP_coated [endoplasmic reticulum] -> YKL008C_M8_COP_coated [cytoplasm]

5983. YKL008C_M8_COPII_common_ERGLA_Ypt1p_Uso1p_bug1p_Bet3p_Bet5p_Trs20p_Trs23p_Trs31p_Trs33p COPII fusion (YKL008C_COPII_ERGL_sec_Ypt1p_Uso1p_bug1p_Bet3p_Bet5p_Trs20p_Trs23p_Trs31p_Trs33p_complex)
   H2O [cytoplasm] + GTP [cytoplasm] + YKL008C_M8_COP_coated [cytoplasm] -> H+ [cytoplasm] + phosphate [cytoplasm] + GDP [cytoplasm] + YKL008C_M8 [Golgi]

5984. YKL008C M8 GNG G4 mature GLER COPI formation Arf1p Gea1p Gea2p Rer1p Erd2p Cop1p Sec26p Sec27p Sec21p Ret2p Sec28p Ret3p (YKL008C_GLER_COPI_formation_sec_Arf1p_Gea1p_Gea2p_Rer1p_Erd2p_Cop1p_Sec26p_Sec27p_Sec21p_Ret2p_Sec28p_Ret3p_complex)
   2 H2O [cytoplasm] + 2 GTP [cytoplasm] + YKL008C_M8_GNG_G4_mature [Golgi] -> 2 H+ [cytoplasm] + 2 phosphate [cytoplasm] + 2 GDP [cytoplasm] + YKL008C_M8_GNG_G4_mature_COPI_G1 [cytoplasm]

5985. YKL008C M8 GNG G4 mature GLER COPI uncoating and fission Rer1p Ret2p Cop1p Sec27p Sec21p Bet1p (YKL008C_GLER_COPI_uncoating_and_fission_sec_Rer1p_Ret2p_Cop1p_Sec27p_Sec21p_Bet1p_complex)
   YKL008C_M8_GNG_G4_mature_COPI_G1 [cytoplasm] -> YKL008C_mature [endoplasmic reticulum]

5986. YKL008C_M8_GNG_G4_mature_GLER3_final demand (YKL008C_GLER3_Final_demand)
   YKL008C_mature [endoplasmic reticulum] -> YKL008C_folding [endoplasmic reticulum membrane]

5987. r_0263_2_complex_formation
   YMR298W_folding [endoplasmic reticulum membrane] + YKL008C_folding [endoplasmic reticulum membrane] -> r_0263_2_complex [cytoplasm]

5988. r_0264_2_complex_formation
   YMR298W_folding [endoplasmic reticulum membrane] + YKL008C_folding [endoplasmic reticulum membrane] -> r_0264_2_complex [cytoplasm]

5989. r_0265_2_complex_formation
   YMR298W_folding [endoplasmic reticulum membrane] + YKL008C_folding [endoplasmic reticulum membrane] -> r_0265_2_complex [cytoplasm]

5990. r_0266_2_complex_formation
   YMR298W_folding [endoplasmic reticulum membrane] + YKL008C_folding [endoplasmic reticulum membrane] -> r_0266_2_complex [cytoplasm]

5991. Importing YKL016C into m (YKL016C_importing_m)
   YKL016C_peptide [cytoplasm] -> YKL016C_peptide [mitochondrion]

5992. export YKL016C subunit from m (YKL016C_subunit_export_m)
   YKL016C_subunit [mitochondrion] -> YKL016C_subunit [cytoplasm]

5993. Importing YKL026C into m (YKL026C_importing_m)
   YKL026C_peptide [cytoplasm] -> YKL026C_peptide [mitochondrion]

5994. export YKL026C subunit from m (YKL026C_subunit_export_m)
   YKL026C_subunit [mitochondrion] -> YKL026C_subunit [cytoplasm]

5995. Importing YKL029C into m (YKL029C_importing_m)
   YKL029C_peptide [cytoplasm] -> YKL029C_peptide [mitochondrion]

5996. export YKL029C subunit from m (YKL029C_subunit_export_m)
   YKL029C_subunit [mitochondrion] -> YKL029C_subunit [cytoplasm]

5997. Importing YKL055C into m (YKL055C_importing_m)
   YKL055C_peptide [cytoplasm] -> YKL055C_peptide [mitochondrion]

5998. export YKL055C subunit from m (YKL055C_subunit_export_m)
   YKL055C_subunit [mitochondrion] -> YKL055C_subunit [cytoplasm]

5999. YKL080W_Post_translation_PSTA_sec_BIP_NEFS_complex
   10 H2O [cytoplasm] + 10 ATP [cytoplasm] + YKL080W_translocate_3 [cytoplasm] -> 10 H+ [cytoplasm] + 10 phosphate [cytoplasm] + 10 ADP [cytoplasm] + YKL080W [endoplasmic reticulum]

6000. YKL080W_Survaliancecplx formation of misfoled protein_Yos9p_Hrd1p_Hrd3p (YKL080W_ERADL_sec_Sbh1p_Sss1p_Ssh1p_Cdc48p_Ubx2p_Ufd1p_Npl4p_complex)
   8 Ubiquitin_for_Transfer [cytoplasm] + YKL080W_misf_G5 [endoplasmic reticulum] -> 8 Ubiquitin [cytoplasm] + YKL080W_misf_G6 [cytoplasm]

6001. YKL080W_COPII_common_ERGLA_Sec12p_Sar1p_Sec23p_Sec24p_Erv29p COPII formation (YKL080W_COPII_ERGL_sec_Sec13p_Sec31p_Sec16p_Sed4p_Sec5p_Sec17p_complex)
   YKL080W_COP_coated [endoplasmic reticulum] -> YKL080W_COP_coated [cytoplasm]

6002. YKL080W_COPII_common_ERGLA_Ypt1p_Uso1p_bug1p_Bet3p_Bet5p_Trs20p_Trs23p_Trs31p_Trs33p COPII fusion (YKL080W_COPII_ERGL_sec_Ypt1p_Uso1p_bug1p_Bet3p_Bet5p_Trs20p_Trs23p_Trs31p_Trs33p_complex)
   H2O [cytoplasm] + GTP [cytoplasm] + YKL080W_COP_coated [cytoplasm] -> H+ [cytoplasm] + phosphate [cytoplasm] + GDP [cytoplasm] + YKL080W [Golgi]

6003. YKL080W_mature_Direct vacuol transit pathway_Apl6p_Aps3p_Apm3p_Apl5p_Vam3p_Clc1p_Chc1p_Arf1p_Swa2p_Vps1p (YKL080W_ALPtransport_sec_Apl6p_Aps3p_Apm3p_Apl5p_Vam3p_Clc1p_Chc1p_Arf1p_Swa2p_Vps1p_complex)
   4 H2O [cytoplasm] + 4 GTP [cytoplasm] + YKL080W_mature [Golgi] -> 4 H+ [cytoplasm] + 4 phosphate [cytoplasm] + 4 GDP [cytoplasm] + YKL080W_folding [vacuolar membrane]

6004. Importing YKL085W into m (YKL085W_importing_m)
   YKL085W_peptide [cytoplasm] -> YKL085W_peptide [mitochondrion]

6005. export YKL085W subunit from m (YKL085W_subunit_export_m)
   YKL085W_subunit [mitochondrion] -> YKL085W_subunit [cytoplasm]

6006. Importing YKL087C into m (YKL087C_importing_m)
   YKL087C_peptide [cytoplasm] -> YKL087C_peptide [mitochondrion]

6007. export YKL087C subunit from m (YKL087C_subunit_export_m)
   YKL087C_subunit [mitochondrion] -> YKL087C_subunit [cytoplasm]

6008. YKL094W_Post_translation_PSTA_sec_BIP_NEFS_complex
   8 H2O [cytoplasm] + 8 ATP [cytoplasm] + YKL094W_translocate_3 [cytoplasm] -> 8 H+ [cytoplasm] + 8 phosphate [cytoplasm] + 8 ADP [cytoplasm] + YKL094W [endoplasmic reticulum]

6009. YKL094W_Survaliancecplx formation of misfoled protein_Yos9p_Hrd1p_Hrd3p (YKL094W_ERADL_sec_Sbh1p_Sss1p_Ssh1p_Cdc48p_Ubx2p_Ufd1p_Npl4p_complex)
   8 Ubiquitin_for_Transfer [cytoplasm] + YKL094W_misf_G5 [endoplasmic reticulum] -> 8 Ubiquitin [cytoplasm] + YKL094W_misf_G6 [cytoplasm]

6010. YKL094W_COPII_common_ERGLA_Sec12p_Sar1p_Sec23p_Sec24p_Erv29p COPII formation (YKL094W_COPII_ERGL_sec_Sec13p_Sec31p_Sec16p_Sed4p_Sec5p_Sec17p_complex)
   YKL094W_COP_coated [endoplasmic reticulum] -> YKL094W_COP_coated [cytoplasm]

6011. YKL094W_COPII_common_ERGLA_Ypt1p_Uso1p_bug1p_Bet3p_Bet5p_Trs20p_Trs23p_Trs31p_Trs33p COPII fusion (YKL094W_COPII_ERGL_sec_Ypt1p_Uso1p_bug1p_Bet3p_Bet5p_Trs20p_Trs23p_Trs31p_Trs33p_complex)
   H2O [cytoplasm] + GTP [cytoplasm] + YKL094W_COP_coated [cytoplasm] -> H+ [cytoplasm] + phosphate [cytoplasm] + GDP [cytoplasm] + YKL094W [Golgi]

6012. YKL094W mature GLER COPI formation Arf1p Gea1p Gea2p Rer1p Erd2p Cop1p Sec26p Sec27p Sec21p Ret2p Sec28p Ret3p (YKL094W_GLER_COPI_formation_sec_Arf1p_Gea1p_Gea2p_Rer1p_Erd2p_Cop1p_Sec26p_Sec27p_Sec21p_Ret2p_Sec28p_Ret3p_complex)
   2 H2O [cytoplasm] + 2 GTP [cytoplasm] + YKL094W_mature [Golgi] -> 2 H+ [cytoplasm] + 2 phosphate [cytoplasm] + 2 GDP [cytoplasm] + YKL094W_mature_COPI_G1 [cytoplasm]

6013. YKL094W mature GLER COPI uncoating and fission Rer1p Ret2p Cop1p Sec27p Sec21p Bet1p (YKL094W_GLER_COPI_uncoating_and_fission_sec_Rer1p_Ret2p_Cop1p_Sec27p_Sec21p_Bet1p_complex)
   YKL094W_mature_COPI_G1 [cytoplasm] -> YKL094W_mature [endoplasmic reticulum]

6014. YKL103C_Post_translation_PSTA_sec_BIP_NEFS_complex
   13 H2O [cytoplasm] + 13 ATP [cytoplasm] + YKL103C_translocate_3 [cytoplasm] -> 13 H+ [cytoplasm] + 13 phosphate [cytoplasm] + 13 ADP [cytoplasm] + YKL103C [endoplasmic reticulum]

6015. YKL103C_M9_Survaliancecplx formation of misfoled protein_Yos9p_Hrd1p_Hrd3p (YKL103C_ERADL_sec_Sbh1p_Sss1p_Ssh1p_Cdc48p_Ubx2p_Ufd1p_Npl4p_complex)
   8 Ubiquitin_for_Transfer [cytoplasm] + YKL103C_M9_misf_G5 [endoplasmic reticulum] -> 8 Ubiquitin [cytoplasm] + YKL103C_M9_misf_G6 [cytoplasm]

6016. YKL103C M9 ERAD sec Dsk2p Rad23p Png1p Uba1p complex (YKL103C_ERAD7A_sec_Dsk2p_Rad23p_Png1p_Uba1p_complex)
   YKL103C_M9_misf_G6 [cytoplasm] -> 6 N-acetyl-alpha-D-glucosamine 1-phosphate [cytoplasm] + 21 D-mannose [endoplasmic reticulum] + YKL103C_misfolding [cytoplasm]

6017. YKL103C_M8_COPII_common_ERGLA_Sec12p_Sar1p_Sec23p_Sec24p_Erv29p COPII formation (YKL103C_COPII_ERGL_sec_Sec13p_Sec31p_Sec16p_Sed4p_Sec5p_Sec17p_complex)
   YKL103C_M8_COP_coated [endoplasmic reticulum] -> YKL103C_M8_COP_coated [cytoplasm]

6018. YKL103C_M8_COPII_common_ERGLA_Ypt1p_Uso1p_bug1p_Bet3p_Bet5p_Trs20p_Trs23p_Trs31p_Trs33p COPII fusion (YKL103C_COPII_ERGL_sec_Ypt1p_Uso1p_bug1p_Bet3p_Bet5p_Trs20p_Trs23p_Trs31p_Trs33p_complex)
   H2O [cytoplasm] + GTP [cytoplasm] + YKL103C_M8_COP_coated [cytoplasm] -> H+ [cytoplasm] + phosphate [cytoplasm] + GDP [cytoplasm] + YKL103C_M8 [Golgi]

6019. YKL103C M8 GNG G4 mature CPYI Gga1p Gga2p Arf1p Apl4p Apl2p Apm1p Aps1p Chc1p Clc1p Pep12p Vps45p Vps5p Swa2p (YKL103C_CPYI_sec_Gga1p_Gga2p_Arf1p_Apl4p_Apl2p_Apm1p_Aps1p_Chc1p_Clc1p_Pep12p_Vps45p_Vps5p_Swa2p_complex)
   4 H2O [cytoplasm] + 4 GTP [cytoplasm] + YKL103C_M8_GNG_G4_mature [Golgi] -> 4 H+ [cytoplasm] + 4 phosphate [cytoplasm] + 4 GDP [cytoplasm] + YKL103C_M8_GNG_G4_mature_CPY_G1 [vacuole]

6020. YKL103C M8 GNG G4 mature CPYII Vps4p Vps27p Apl6p Aps3p Apm3p Apl5p Vam3p (YKL103C_CPYII_sec_Vps4p_Vps27p_Apl6p_Aps3p_Apm3p_Apl5p_Vam3p_complex)
   H2O [cytoplasm] + ATP [cytoplasm] + YKL103C_M8_GNG_G4_mature_CPY_G1 [vacuole] -> H+ [cytoplasm] + phosphate [cytoplasm] + ADP [cytoplasm] + YKL103C_folding [vacuole]

6021. r_4203_fwd_complex_formation
   12 YKL103C_folding [vacuole] -> r_4203_fwd_complex [cytoplasm]

6022. r_4203_rvs_complex_formation
   12 YKL103C_folding [vacuole] -> r_4203_rvs_complex [cytoplasm]

6023. r_4204_fwd_complex_formation
   12 YKL103C_folding [vacuole] -> r_4204_fwd_complex [cytoplasm]

6024. r_4204_rvs_complex_formation
   12 YKL103C_folding [vacuole] -> r_4204_rvs_complex [cytoplasm]

6025. Importing YKL106W into m (YKL106W_importing_m)
   YKL106W_peptide [cytoplasm] -> YKL106W_peptide [mitochondrion]

6026. export YKL106W subunit from m (YKL106W_subunit_export_m)
   YKL106W_subunit [mitochondrion] -> YKL106W_subunit [cytoplasm]

6027. Importing YKL120W into m (YKL120W_importing_m)
   YKL120W_peptide [cytoplasm] -> YKL120W_peptide [mitochondrion]

6028. export YKL120W subunit from m (YKL120W_subunit_export_m)
   YKL120W_subunit [mitochondrion] -> YKL120W_subunit [cytoplasm]

6029. Importing YKL132C into m (YKL132C_importing_m)
   YKL132C_peptide [cytoplasm] -> YKL132C_peptide [mitochondrion]

6030. export YKL132C subunit from m (YKL132C_subunit_export_m)
   YKL132C_subunit [mitochondrion] -> YKL132C_subunit [cytoplasm]

6031. Importing YKL141W into m (YKL141W_importing_m)
   YKL141W_peptide [cytoplasm] -> YKL141W_peptide [mitochondrion]

6032. export YKL141W subunit from m (YKL141W_subunit_export_m)
   YKL141W_subunit [mitochondrion] -> YKL141W_subunit [cytoplasm]

6033. YKL146W_Post_translation_PSTA_sec_BIP_NEFS_complex
   17 H2O [cytoplasm] + 17 ATP [cytoplasm] + YKL146W_translocate_3 [cytoplasm] -> 17 H+ [cytoplasm] + 17 phosphate [cytoplasm] + 17 ADP [cytoplasm] + YKL146W [endoplasmic reticulum]

6034. YKL146W_Survaliancecplx formation of misfoled protein_Yos9p_Hrd1p_Hrd3p (YKL146W_ERADL_sec_Sbh1p_Sss1p_Ssh1p_Cdc48p_Ubx2p_Ufd1p_Npl4p_complex)
   8 Ubiquitin_for_Transfer [cytoplasm] + YKL146W_misf_G5 [endoplasmic reticulum] -> 8 Ubiquitin [cytoplasm] + YKL146W_misf_G6 [cytoplasm]

6035. YKL146W_COPII_common_ERGLA_Sec12p_Sar1p_Sec23p_Sec24p_Erv29p COPII formation (YKL146W_COPII_ERGL_sec_Sec13p_Sec31p_Sec16p_Sed4p_Sec5p_Sec17p_complex)
   YKL146W_COP_coated [endoplasmic reticulum] -> YKL146W_COP_coated [cytoplasm]

6036. YKL146W_COPII_common_ERGLA_Ypt1p_Uso1p_bug1p_Bet3p_Bet5p_Trs20p_Trs23p_Trs31p_Trs33p COPII fusion (YKL146W_COPII_ERGL_sec_Ypt1p_Uso1p_bug1p_Bet3p_Bet5p_Trs20p_Trs23p_Trs31p_Trs33p_complex)
   H2O [cytoplasm] + GTP [cytoplasm] + YKL146W_COP_coated [cytoplasm] -> H+ [cytoplasm] + phosphate [cytoplasm] + GDP [cytoplasm] + YKL146W [Golgi]

6037. YKL146W_mature_Direct vacuol transit pathway_Apl6p_Aps3p_Apm3p_Apl5p_Vam3p_Clc1p_Chc1p_Arf1p_Swa2p_Vps1p (YKL146W_ALPtransport_sec_Apl6p_Aps3p_Apm3p_Apl5p_Vam3p_Clc1p_Chc1p_Arf1p_Swa2p_Vps1p_complex)
   4 H2O [cytoplasm] + 4 GTP [cytoplasm] + YKL146W_mature [Golgi] -> 4 H+ [cytoplasm] + 4 phosphate [cytoplasm] + 4 GDP [cytoplasm] + YKL146W_folding [vacuolar membrane]

6038. r_1188_1_complex_formation
   YKL146W_folding [vacuolar membrane] -> r_1188_1_complex [cytoplasm]

6039. r_1198_1_complex_formation
   YKL146W_folding [vacuolar membrane] -> r_1198_1_complex [cytoplasm]

6040. r_1204_1_complex_formation
   YKL146W_folding [vacuolar membrane] -> r_1204_1_complex [cytoplasm]

6041. r_1210_1_complex_formation
   YKL146W_folding [vacuolar membrane] -> r_1210_1_complex [cytoplasm]

6042. r_1222_1_complex_formation
   YKL146W_folding [vacuolar membrane] -> r_1222_1_complex [cytoplasm]

6043. Importing YKL148C into m (YKL148C_importing_m)
   YKL148C_peptide [cytoplasm] -> YKL148C_peptide [mitochondrion]

6044. export YKL148C subunit from m (YKL148C_subunit_export_m)
   YKL148C_subunit [mitochondrion] -> YKL148C_subunit [cytoplasm]

6045. Importing YKL150W into m (YKL150W_importing_m)
   YKL150W_peptide [cytoplasm] -> YKL150W_peptide [mitochondrion]

6046. export YKL150W subunit from m (YKL150W_subunit_export_m)
   YKL150W_subunit [mitochondrion] -> YKL150W_subunit [cytoplasm]

6047. YKL165C Signal peptidase (YKL165C_co_translation_TC_sec_SPC_complex)
   H2O [cytoplasm] + YKL165C_translocate_3 [cytoplasm] -> YKL165C [endoplasmic reticulum] + YKL165C_sp [endoplasmic reticulum]

6048. YKL165C_export sp to cytosol (YKL165C_export_sp_to_c)
   YKL165C_sp [endoplasmic reticulum] -> YKL165C_sp [cytoplasm]

6049. YKL165C_GPI_removes the acyl chain from the inositol_Bst1p (YKL165C_GPIRII_sec_Bst1p_complex)
   YKL165C_GPI_G1 [endoplasmic reticulum] -> palmitate [endoplasmic reticulum membrane] + YKL165C_GPI_G2 [endoplasmic reticulum]

6050. YKL165C GPI G6 M9 ERADM sec Sbh1p Sss1p Ssh1p Cdc48p Ubx2p Ufd1p Npl4p complex (YKL165C_ERADM_sec_Sbh1p_Sss1p_Ssh1p_Cdc48p_Ubx2p_Ufd1p_Npl4p_complex)
   8 Ubiquitin_for_Transfer [cytoplasm] + YKL165C_GPI_G6_M9_misf_G5 [endoplasmic reticulum] -> 8 Ubiquitin [cytoplasm] + YKL165C_GPI_G6_M9_misf_G6 [cytoplasm]

6051. YKL165C GPI G6 M9 ERAD sec Dsk2p Rad23p Png1p Uba1p complex (YKL165C_ERAD7A_sec_Dsk2p_Rad23p_Png1p_Uba1p_complex)
   YKL165C_GPI_G6_M9_misf_G6 [cytoplasm] -> 12 N-acetyl-alpha-D-glucosamine 1-phosphate [cytoplasm] + 42 D-mannose [endoplasmic reticulum] + YKL165C_misfolding [cytoplasm]

6052. YKL165C_GPI_G6_M8_COPII_GPI_ERGLB_Sec13p_Sec31p_Sec16p_Sed4p_Sec5p_Sec17p COPII formation (YKL165C_COPII_ERGL_sec_Sec13p_Sec31p_Sec16p_Sed4p_Sec5p_Sec17p_complex)
   YKL165C_GPI_G6_M8_GPI_G1_COP [endoplasmic reticulum] -> YKL165C_GPI_G6_M8_GPI_G2_COP [cytoplasm]

6053. YKL165C_GPI_G6_M8_COPII_GPI_ERGLB_Ypt1p_Uso1p_bug1p_Bet3p_Bet5p_Trs20p_Trs23p_Trs31p_Trs33p COPII fusion (YKL165C_COPII_ERGL_sec_Ypt1p_Uso1p_bug1p_Bet3p_Bet5p_Trs20p_Trs23p_Trs31p_Trs33p_complex)
   H2O [cytoplasm] + GTP [cytoplasm] + YKL165C_GPI_G6_M8_GPI_G2_COP [cytoplasm] -> H+ [cytoplasm] + phosphate [cytoplasm] + GDP [cytoplasm] + YKL165C_GPI_G6_M8 [Golgi]

6054. YKL165C GPI G6 M8 GNG G4 mature GLER COPI formation Arf1p Gea1p Gea2p Rer1p Erd2p Cop1p Sec26p Sec27p Sec21p Ret2p Sec28p Ret3p (YKL165C_GLER_COPI_formation_sec_Arf1p_Gea1p_Gea2p_Rer1p_Erd2p_Cop1p_Sec26p_Sec27p_Sec21p_Ret2p_Sec28p_Ret3p_complex)
   2 H2O [cytoplasm] + 2 GTP [cytoplasm] + YKL165C_GPI_G6_M8_GNG_G4_mature [Golgi] -> 2 H+ [cytoplasm] + 2 phosphate [cytoplasm] + 2 GDP [cytoplasm] + YKL165C_GPI_G6_M8_GNG_G4_mature_COPI_G1 [cytoplasm]

6055. YKL165C GPI G6 M8 GNG G4 mature GLER COPI uncoating and fission Rer1p Ret2p Cop1p Sec27p Sec21p Bet1p (YKL165C_GLER_COPI_uncoating_and_fission_sec_Rer1p_Ret2p_Cop1p_Sec27p_Sec21p_Bet1p_complex)
   YKL165C_GPI_G6_M8_GNG_G4_mature_COPI_G1 [cytoplasm] -> YKL165C_mature [endoplasmic reticulum]

6056. YKL165C_GPI_G6_M8_GNG_G4_mature_GLER3_final demand (YKL165C_GLER3_Final_demand)
   YKL165C_mature [endoplasmic reticulum] -> YKL165C_folding [endoplasmic reticulum membrane]